Lactobacillus plantarum strain RI-510 (Tjmoutinho/Lactobacillus): One carbon pool by folate
Organism: Lactiplantibacillus plantarum
11 reactions and 7 genes.
The model file names no subsystems; reactions are grouped by the subsystem or pathway that their identifiers have in BiGG, VMH, KEGG or MetaCyc, so a group may be only a fragment of its pathway.

- NADP + 5-Methyltetrahydrofolate <=> NADPH + H+ + 5-10-Methylenetetrahydrofolate in the cytosol. 5-methyltetrahydrofolate:NADP+ oxidoreductase (EC 1.5.1.20), encoded by 1590_._373_._peg_._2590.
- NADP + 5-10-Methylenetetrahydrofolate <=> NADPH + 5-10-Methenyltetrahydrofolate in the cytosol. 5,10-methylenetetrahydrofolate:NADP+ oxidoreductase (EC 1.5.1.5), encoded by 1590_._373_._peg_._3124 and 1590_._373_._peg_._3124.
- H2O + 5-10-Methenyltetrahydrofolate <=> H+ + 10-Formyltetrahydrofolate in the cytosol. 5,10-Methenyltetrahydrofolate 5-hydrolase(decyclizing) (EC 3.5.4.9), encoded by 1590_._373_._peg_._1859 or (1590_._373_._peg_._3124 and 1590_._373_._peg_._3124).
- ATP + Formate + Tetrahydrofolate <=> ADP + Phosphate + 10-Formyltetrahydrofolate in the cytosol. Formate:tetrahydrofolate ligase (ADP-forming) (EC 6.3.4.3), encoded by 1590_._373_._peg_._1859.
- 2 H+ + Tetrahydrofolate + N-Formyl-GAR <=> H2O + 5-10-Methenyltetrahydrofolate + GAR in the cytosol. rxn03005 (EC 2.1.2.2), encoded by 1590_._373_._peg_._1489.
- H2O + 5-10-Methenyltetrahydrofolate <=> H+ + 5-Formyltetrahydrofolate in the cytosol. S-Aminomethyldihydrolipoylprotein:(6S)-tetrahydrofolate aminomethyltransferase (ammonia-forming) (EC 2.1.2.10), encoded by 1590_._373_._peg_._1489.
- L-Glutamate + 5-Formyltetrahydrofolate <=> H+ + Tetrahydrofolate + N-Formyl-L-glutamate in the cytosol. 5-Formyltetrahydrofolate:L-glutamate N-formiminotransferase (EC 2.1.2.5), encoded by 1590_._373_._peg_._3140.
- NADP + Tetrahydrofolate <=> NADPH + H+ + Dihydrofolate in the cytosol. 5,6,7,8-Tetrahydrofolate:NADP+ oxidoreductase (EC 1.5.1.3), encoded by 1590_._373_._peg_._1782.
- NADP + Dihydrofolate <=> NADPH + H+ + Folate in the cytosol. Dihydrofolate:NADP+ oxidoreductase (EC 1.5.1.3), encoded by 1590_._373_._peg_._1782.
- ATP + 5-Formyltetrahydrofolate => ADP + Phosphate + 5-10-Methenyltetrahydrofolate in the cytosol. 5-Formyltetrahydrofolate cyclo-ligase (ADP-forming) (EC 6.3.3.2), encoded by 1590_._373_._peg_._3098.
- NAD + 5-Methyltetrahydrofolate <=> NADH + H+ + 5-10-Methylenetetrahydrofolate in the cytosol. 5-methyltetrahydrofolate:NAD+ oxidoreductase (EC 1.5.1.20), encoded by 1590_._373_._peg_._2590.